A KEGG organism pathway
Organism: Legionella pneumophila subsp. pneumophila LPE509 (Prokaryotes > Bacteria > other Gammaproteobacteria > Legionella)
Projected from a reference pathway through KEGG orthologs, so not all of it need apply to this organism.

Reactions
  4-Hydroxy-2-oxopentanoate => Acetaldehyde + Pyruvate. Acetaldehyde + Pyruvate <=> 4-Hydroxy-2-oxopentanoate (R00750, EC 4.1.3.39). Catalysed by 4-hydroxy 2-oxovalerate aldolase: LPE509_00348.
  3-Oxoadipyl-CoA => Succinyl-CoA + Acetyl-CoA. Succinyl-CoA + Acetyl-CoA <=> CoA + 3-Oxoadipyl-CoA (R00829, EC 2.3.1.16). Catalysed by acetyl-CoA acyltransferase: LPE509_01850.
  3-Hydroxypimeloyl-CoA => 3-Oxopimeloyl-CoA. 3-Hydroxypimeloyl-CoA + NAD+ <=> 3-Oxopimeloyl-CoA + NADH + H+ (R05305, EC 1.1.1.35). Catalysed by 3-hydroxyacyl-CoA dehydrogenase / enoyl-CoA hydratase / 3-hydroxybutyryl-CoA epimerase: LPE509_01600; 3-hydroxyacyl-CoA dehydrogenase: LPE509_01851.
  3-Oxopimeloyl-CoA => Glutaryl-CoA. 3-Oxopimeloyl-CoA + CoA <=> Glutaryl-CoA + Acetyl-CoA (R05586, EC 2.3.1.16). Catalysed by acetyl-CoA acyltransferase: LPE509_01850.
  Glutaryl-CoA => Crotonoyl-CoA. Glutaryl-CoA + Electron-transferring flavoprotein <=> Crotonoyl-CoA + Reduced electron-transferring flavoprotein + CO2 (R02488, EC 1.3.8.6). Catalysed by glutaryl-CoA dehydrogenase: LPE509_00461.
  Crotonoyl-CoA => (S)-3-Hydroxybutanoyl-CoA. (S)-3-Hydroxybutanoyl-CoA <=> Crotonoyl-CoA + H2O (R03026, EC 4.2.1.17). Catalysed by 3-hydroxyacyl-CoA dehydrogenase / enoyl-CoA hydratase / 3-hydroxybutyryl-CoA epimerase: LPE509_01600.
  (S)-3-Hydroxybutanoyl-CoA => Acetoacetyl-CoA. (S)-3-Hydroxybutanoyl-CoA + NADP+ <=> Acetoacetyl-CoA + NADPH + H+ (R01976, EC 1.1.1.157). Catalysed by 3-hydroxybutyryl-CoA dehydrogenase: LPE509_01245.
  Acetoacetyl-CoA => Acetyl-CoA. 2 Acetyl-CoA <=> CoA + Acetoacetyl-CoA (R00238, EC 2.3.1.16, 2.3.1.9). Catalysed by acetyl-CoA C-acetyltransferase: LPE509_01362, LPE509_01599; acetyl-CoA acyltransferase: LPE509_01850.

Name of this pathway: Benzoate degradation - Legionella pneumophila subsp. pneumophila LPE509
KEGG pathway lpu00362
Class: Metabolism > Xenobiotics biodegradation and metabolism
